One subsystem of . (ModelSEED/MicrobiomeNotebooks), a genome-scale metabolic model of Alistipes shahii WAL 8301: 9 reactions and 7 genes.
The model file names no subsystems; reactions are grouped by the subsystem or pathway that their identifiers have in BiGG, VMH, KEGG or MetaCyc, so a group may be only a fragment of its pathway.

1. D-ribulose 5-phosphate formate-lyase (L-3,4-dihydroxybutan-2-one 4-phosphate-forming), EC 4.1.99.12
   D-Ribulose5-phosphate -> Formate + H+ + 3-4-dihydroxy-2-butanone4-phosphate  (cytosol)
   Genes: PBKEAC_16010

2. 5-amino-6-(D-ribitylamino)uracil butanedionetransferase, EC 2.5.1.78
   4--1-D-Ribitylamino-5-aminouracil + 3-4-dihydroxy-2-butanone4-phosphate -> 2 H2O + Phosphate + H+ + 6-7-Dimethyl-8--1-D-ribityllumazine  (cytosol)
   Genes: PBKEAC_09330

3. 6,7-Dimethyl-8-(1-D-ribityl)lumazine:6,7-dimethyl-8-(1-D-ribityl)lumazine 2,3-butanediyltransferase, EC 2.5.1.9
   H+ + 2 6-7-Dimethyl-8--1-D-ribityllumazine -> Riboflavin + 4--1-D-Ribitylamino-5-aminouracil  (cytosol)
   Genes: PBKEAC_02485

4. ATP:riboflavin 5'-phosphotransferase, EC 2.7.1.26
   ATP + Riboflavin <-> ADP + FMN + H+  (cytosol)
   Genes: PBKEAC_03120 or PBKEAC_03125 or PBKEAC_15180

5. ATP:FMN adenylyltransferase, EC 2.7.7.2
   ATP + FMN -> PPi + FAD  (cytosol)
   Genes: PBKEAC_03120 or PBKEAC_03125 or PBKEAC_15180

6. GTP 7,8-8,9-dihydrolase (diphosphate-forming), EC 3.5.4.25
   3 H2O + GTP -> PPi + Formate + 3 H+ + 2,5-Diamino-6-(5'-phosphoribosylamino)-4-pyrimidineone  (cytosol)
   Genes: PBKEAC_16010

7. 2,5-diamino-6-(5-phospho-D-ribitylamino)pyrimidin-4(3H)-one:NAD+ 1'-oxidoreductase, EC 1.1.1.302
   NADH + H+ + 2,5-Diamino-6-(5'-phosphoribosylamino)-4-pyrimidineone <-> NAD + 2,5-diamino-6-ribitylamino-4(3H)-pyrimidinone 5'-phosphate  (cytosol)
   Genes: PBKEAC_15295

8. 2,5-diamino-6-ribitylamino-4(3H)-pyrimidinone 5'-phosphate deaminase, EC 3.5.4.-
   H2O + H+ + 2,5-diamino-6-ribitylamino-4(3H)-pyrimidinone 5'-phosphate -> NH3 + 5-Amino-6--5-phosphoribitylaminouracil  (cytosol)

9. pyrimidine phosphatase, EC 3.1.3.-, 3.1.3.104
   5-Amino-6--5-phosphoribitylaminouracil + H2O -> Phosphate + 4--1-D-Ribitylamino-5-aminouracil  (cytosol)

Subsystem: Riboflavin metabolism